# Biosynthesis of amino acids - Candidatus Niyogiibacteriota bacterium NC_groundwater_707_Ag_S-0.2um_45_26
KEGG pathway nbn01230
Organism: Candidatus Niyogiibacteriota bacterium NC_groundwater_707_Ag_S-0.2um_45_26 (Prokaryotes > Bacteria > Bacteria incertae sedis > Bacteria candidate phyla)
Genes are placed on KEGG's reference pathway by orthology. The organism may not use every step.
Only part of this genome's gene assignments is listed here.
Class: Pathway map

Reactions:
  D-Glyceraldehyde 3-phosphate <=> 3-Phospho-D-glyceroyl phosphate. D-Glyceraldehyde 3-phosphate + Orthophosphate + NAD+ <=> 3-Phospho-D-glyceroyl phosphate + NADH + H+ (R01061, EC 1.2.1.12). Catalysed by glyceraldehyde 3-phosphate dehydrogenase (phosphorylating): gap (HYY55_01470).
  3-Phospho-D-glyceroyl phosphate <=> 3-Phospho-D-glycerate. ATP + 3-Phospho-D-glycerate <=> ADP + 3-Phospho-D-glyceroyl phosphate (R01512, EC 2.7.2.3). Catalysed by phosphoglycerate kinase: HYY55_02525.
  D-Fructose 6-phosphate + D-Glyceraldehyde 3-phosphate <=> D-Erythrose 4-phosphate + D-Xylulose 5-phosphate (R01067, EC 2.2.1.1). Catalysed by transketolase: HYY55_01450.
  Sedoheptulose 7-phosphate + D-Glyceraldehyde 3-phosphate <=> D-Ribose 5-phosphate + D-Xylulose 5-phosphate (R01641, EC 2.2.1.1). Catalysed by transketolase: HYY55_01450.
  D-Fructose 1,6-bisphosphate <=> D-Glyceraldehyde 3-phosphate. D-Fructose 1,6-bisphosphate <=> Glycerone phosphate + D-Glyceraldehyde 3-phosphate (R01068, EC 4.1.2.13). Catalysed by fructose-bisphosphate aldolase, class II: HYY55_01425.
  N-(5'-Phospho-D-1'-ribulosylformimino)-5-amino-1-(5''-phospho-D-ribosyl)-4-imidazolecarboxamide => D-erythro-1-(Imidazol-4-yl)glycerol 3-phosphate. N-(5'-Phospho-D-1'-ribulosylformimino)-5-amino-1-(5''-phospho-D-ribosyl)-4-imidazolecarboxamide + L-Glutamine <=> D-erythro-1-(Imidazol-4-yl)glycerol 3-phosphate + 1-(5'-Phosphoribosyl)-5-amino-4-imidazolecarboxamide + L-Glutamate (R04558, EC 4.3.2.10). Catalysed by imidazole glycerol-phosphate synthase subunit HisF: hisF (HYY55_00010), hisF (HYY55_00120); imidazole glycerol-phosphate synthase subunit HisH: hisH (HYY55_00015), hisH (HYY55_00115).
  L-Aspartate => L-Asparagine. ATP + L-Aspartate + L-Glutamine + H2O <=> AMP + Diphosphate + L-Asparagine + L-Glutamate (R00578, EC 6.3.5.4). Catalysed by asparagine synthase (glutamine-hydrolysing): asnB (HYY55_04555).

Modules complete in this genome:
  Pentose phosphate pathway, non-oxidative phase, fructose-6P => ribose-5P (M00007)
